miBC2022_Pumilibacter_muris_CLA_AA_M08-draft (thh32/MiMiC2): L-threonine degradation I
Organism: an organism or community that the file does not name
4 reactions and 3 genes.

reaction | equation | compartment | EC | gene rule | PMID
rxn00165_c0: L-serine ammonia-lyase | L-Serine -> Pyruvate + NH3 | cytosol | 4.3.1.19, 4.2.1.16 | NODE_7_length_161188_cov_341.758775_31068_32264 | -
rxn00670_c0: propanoyl-CoA:phosphate propanoyltransferase | Phosphate + Propionyl-CoA <-> CoA + Propionyl phosphate | cytosol | 2.3.1.222 | NODE_5_length_212698_cov_356.816241_147674_147123 | -
rxn00737_c0: L-threonine ammonia-lyase (2-oxobutanoate-forming) | L-Threonine -> NH3 + 2-Oxobutyrate | cytosol | 4.3.1.19, 4.2.1.16 | NODE_7_length_161188_cov_341.758775_31068_32264 | -
rxn02812_c0: ATP:branched-chain-fatty-acid 1-phosphotransferase | H+ + ATP + Isobutyrate <-> ADP + 2-Methylpropionyl phosphate | cytosol | 2.7.2.7, 2.7.2.1, 2.7.2.15, 2.7.2.14 | NODE_5_length_212698_cov_356.816241_159937_158744 | -

Genes: NODE_7_length_161188_cov_341.758775_31068_32264, NODE_5_length_212698_cov_356.816241_147674_147123, NODE_5_length_212698_cov_356.816241_159937_158744